Lipopolysaccharide biosynthesis in Desulfomonile tiedjei DSM 6799
Subsystem of KBase model GCF_000266945.1, a genome-scale metabolic model of Desulfomonile tiedjei DSM 6799. It holds 18 reactions and 8 genes.
The model file names no subsystems; reactions are grouped by the subsystem or pathway that their identifiers have in BiGG, VMH, KEGG or MetaCyc, so a group may be only a fragment of its pathway.

1. (R)-3-Hydroxytetradecanoly-[acyl-carrier-protein]:UDP-N-acetyl-glucosamine 3-O-(3-hydroxytetradecanoyl)transferase (rxn06729_c0), EC 2.3.1.129
   UDP-N-acetylglucosamine + H+ + HMA → UDP-3-O-(beta-hydroxymyristoyl)-N-acetylglucosamine + ACP  (cytosol)
   Genes: DESTI_RS15510
   KEGG R04567

2. UDP-3-O-[(3R)-3-hydroxymyristoyl]-N-acetylglucosamine amidohydrolase (rxn03146_c0), EC 3.5.1.108
   H2O + UDP-3-O-(beta-hydroxymyristoyl)-N-acetylglucosamine ⇌ Acetate + UDP-3-O-(beta-hydroxymyristoyl)-D-glucosamine  (cytosol)
   Genes: DESTI_RS20070
   KEGG R04587

3. (3R)-3-hydroxymyristoyl-[acyl-carrier protein]:UDP-3-O-[(3R)-3-hydroxymyristoyl]-alpha-D-glucosamine N-acetyltransferase (rxn06723_c0), EC 2.3.1.191
   UDP-3-O-(beta-hydroxymyristoyl)-D-glucosamine + HMA → UDP-2,3-bis(3-hydroxytetradecanoyl)glucosamine + ACP  (cytosol)
   Genes: DESTI_RS15515
   KEGG R04550

4. UDP-2,3-bis(3-hydroxytetradecanoyl)glucosamine:2,3-bis-(3-hydroxytetradecanoyl)-alpha-D-glucosaminyl-1-phosphate 2,3-bis(3-hydroxytetradecanoyl)-glucosaminyltransferase (rxn03159_c0), EC 2.4.1.182
   UDP-2,3-bis(3-hydroxytetradecanoyl)glucosamine + Lipid X ⇌ UDP + Lipid A disaccharide  (cytosol)
   Genes: DESTI_RS05945
   KEGG R04606

5. ATP:2,3,2',3'-tetrakis(3-hydroxytetradecanoyl)-D-glucosaminyl-beta-D-1,6-glucosaminyl-alpha-phosphate 4-O'-phosphotransferase (rxn03181_c0), EC 2.7.1.130
   ATP + Lipid A disaccharide ⇌ ADP + H+ + Lipid IV(A)  (cytosol)
   Genes: DESTI_RS15495
   KEGG R04657

6. CMP-3-deoxy-D-manno-oct-2-ulosonate:lipid IVA 3-deoxy-D-manno-oct-2-ulosonate transferase (rxn03182_c0), EC 2.4.99.12
   CMP-KDO + Lipid IV(A) ⇌ CMP + H+ + KDO-lipid IV(A)  (cytosol)
   Genes: DESTI_RS05760
   KEGG R04658

7. CMP-3-deoxy-D-manno-oct-2-ulosonate:(KDO)-lipid IVA 3-deoxy-D-manno-oct-2-ulosonate transferase (rxn03439_c0), EC 2.4.99.13
   CMP-KDO + KDO-lipid IV(A) ⇌ CMP + H+ + kdo2-lipid iva  (cytosol)
   Genes: DESTI_RS05760
   KEGG R06285

8. Endotoxin Synthesis (lauroyl transferase) (rxn06865_c0), EC 2.3.1.-, 2.3.1.241
   kdo2-lipid iva + Dodecanoyl-ACP → Lauroyl-KDO2-lipid IV(A) + ACP  (cytosol)
   KEGG R05146

9. Endotoxin Synthesis (myristoyl transferase) (rxn06848_c0), EC 2.3.1.-
   Lauroyl-KDO2-lipid IV(A) + Myristoyl-ACP → kdo2-lipid a + ACP  (cytosol)
   KEGG R05075

10. UDP-2,3-bis[(3R)-3-hydroxymyristoyl]-alpha-D-glucosamine 2,3-bis[(3R)-3-hydroxymyristoyl]-beta-D-glucosaminyl 1-phosphate phosphohydrolase (rxn03130_c0), EC 3.6.1.54
   H2O + UDP-2,3-bis(3-hydroxytetradecanoyl)glucosamine → 2 H+ + UMP + Lipid X  (cytosol)
   KEGG R04549

11. phosphoenolpyruvate:D-arabinose-5-phosphate C-(1-carboxyvinyl)transferase (phosphate-hydrolysing, 2-carboxy-2-oxoethyl-forming) (rxn02331_c0), EC 2.5.1.55, 4.1.2.16
   H2O + Phosphoenolpyruvate + D-Arabinose5-phosphate → Phosphate + 3-Deoxy-D-manno-octulosonate8-phosphate  (cytosol)
   KEGG R03254

12. 3-Deoxy-D-manno-octulosonate-8-phosphate 8-phosphohydrolase (rxn02404_c0), EC 3.1.3.45
   H2O + 3-Deoxy-D-manno-octulosonate8-phosphate → Phosphate + KDO  (cytosol)
   KEGG R03350

13. CTP:3-deoxy-D-manno-octulosonate cytidylyltransferase (rxn02405_c0), EC 2.7.7.38
   CTP + KDO → PPi + H+ + CMP-KDO  (cytosol)
   Genes: DESTI_RS14560
   KEGG R03351

14. D-glycero-beta-D-manno-heptose-7-phosphate aldose-ketose-isomerase (rxn03917_c0), EC 5.3.1.28
   Sedoheptulose7-phosphate → D-Glycero-D-manno-heptose7-phosphate  (cytosol)
   KEGG R09768

15. ATP:D-glycero-beta-D-manno-heptose 7-phosphate 1-phosphotransferase (rxn03918_c0), EC 2.7.1.167
   ATP + D-Glycero-D-manno-heptose7-phosphate → ADP + H+ + D-Glycero-D-manno-heptose1-7-bisphosphate  (cytosol)
   KEGG R05646

16. D-glycero-beta-D-manno-heptose 1,7-bisphosphate 7-phosphohydrolase (rxn03919_c0), EC 3.1.3.82
   H2O + D-Glycero-D-manno-heptose1-7-bisphosphate → Phosphate + D-Glycero-D-manno-heptose1-phosphate  (cytosol)
   KEGG R05647

17. ATP:D-glycero-beta-D-manno-heptose 1-phosphate adenylyltransferase (rxn03916_c0), EC 2.7.7.70
   ATP + D-Glycero-D-manno-heptose1-phosphate → PPi + ADP-D-glycero-D-manno-heptose  (cytosol)
   KEGG R05644

18. ADP-D-glycero-D-manno-heptose 6-epimerase (rxn03511_c0), EC 5.1.3.20
   ADP-D-glycero-D-manno-heptose ⇌ ADP-L-glycero-D-manno-heptose  (cytosol)
   Genes: DESTI_RS08360
   KEGG R05176